One subsystem of Generated by homology with MetaCyc database (JunGeng/Microbiota-D3), a genome-scale metabolic model of an organism or community that the file does not name: 7 reactions and 6 genes.

reaction | equation | compartment | EC | gene rule | PMID
fructose-bisphosphate aldolase;fructose-1,6-bisphosphate aldolase;D-fructose-1,6-bisphosphate D-glyceraldehyde-3-phosphate-lyase (glycerone-phosphate-forming);fructose bisphosphate aldolase;D-fructose 1,6-bisphosphate aldolase | beta-D-fructose 1,6-bisphosphate <=> glycerone phosphate + D-glyceraldehyde 3-phosphate | system | 4.1.2.13 | YP_007822450.1 | -
triose phosphate isomerase;D-glyceraldehyde-3-phosphate aldose-ketose-isomerase;triosephosphate isomerase;triose-phosphate isomerase | D-glyceraldehyde 3-phosphate <=> glycerone phosphate | system | 5.3.1.1 | YP_007825198.1 | -
transketolase;D-fructose 6-phosphate:D-glyceraldehyde-3-phosphate glycolaldehydetransferase | D-erythrose 4-phosphate + D-xylulose 5-phosphate <=> beta-D-fructofuranose 6-phosphate + D-glyceraldehyde 3-phosphate | system | 2.2.1.1 | YP_007823099.1 | -
transketolase;sedoheptulose-7-phosphate:D-glyceraldehyde-3-phosphate glycoaldehyde transferase | Sedoheptulose7-phosphate + D-glyceraldehyde 3-phosphate <=> ribose-5-phosphate + D-xylulose 5-phosphate | system | 2.2.1.1 | YP_007823099.1 | -
ribose-5-phosphate isomerase;ribose-5-phosphate isomerase A;ribose 5-phosphate isomerase | ribose-5-phosphate <=> D-ribulose 5-phosphate | system | 5.3.1.6 | YP_007823441.1 | -
ribulose-phosphate 3-epimerase;ribulose phosphate 3-epimerase;pentose-5-phosphate 3-epimerase | D-ribulose 5-phosphate <=> D-xylulose 5-phosphate | system | 5.1.3.1 | YP_007824844.1 | -
phosphoglycerate kinase;3-phosphoglycerate kinase | ATP + 3-phospho-D-glycerate <=> ADP + 3-phospho-D-glyceroyl-phosphate | system | 2.7.2.3 | YP_007825199.1 | -

Subsystem: Calvin-Benson-Bassham cycle